PlantCoreMetabolism v2.0.0 (cropsinsilico/tissue-specific-FBA-models): aspartatedegradationII, gluconeogenesis, superpathwayofglyoxylatecycle, glyoxylatecycle, TCAcyclevariationIII(eukaryotic), TCAcyclevariationIV
Organism: an organism or community that the file does not name
4 reactions.

reaction | equation | compartment | EC | gene rule | PMID
MALATE_DEH_RXN_c: MALATE-DEH-RXN:Malate dehydrogenase | L-Malate + NAD <=> OXALACETIC_ACID + H+ + NADH | cytoplasm | 1.1.1.37 | - | -
MALATE_DEH_RXN_p: MALATE-DEH-RXN:Malate dehydrogenase | NAD + L-Malate <=> NADH + H+ + OXALACETIC_ACID | plastid | 1.1.1.37 | - | -
MALATE_DEH_RXN_m: MALATE-DEH-RXN:Malate dehydrogenase | L-Malate + NAD <=> H+ + NADH + OXALACETIC_ACID | mitochondrion | 1.1.1.37 | - | -
MALATE_DEH_RXN_x: MALATE-DEH-RXN:Malate dehydrogenase | L-Malate + NAD <=> OXALACETIC_ACID + NADH + H+ | peroxisome | 1.1.1.37 | - | -